AzH1_transposed_filled_constrained (YahyaFarooqi/AntiGEM): genome-scale metabolic model of Bacillus subtilis subsp. subtilis str. 168
File AzH1_transposed_filled_constrained.xml in the GitHub repository YahyaFarooqi/AntiGEM.

The model has 357 reactions, 362 metabolites and 356 genes. Metabolites by compartment: cytosol 340, extracellular space 22.
The model file names no subsystems; reactions are grouped by the subsystem or pathway that their identifiers have in BiGG, VMH, KEGG or MetaCyc, so a group may be only a fragment of its pathway.

Subsystems (reactions, genes):
- Nucleotide Salvage Pathway: 31, 26
- Lipids: 28, 21
- Cofactor and Prosthetic Group Biosynthesis: 24, 24
- Exchange and demand reactions: 17, 0
- Membrane Lipid Metabolism: 17, 10
- Cell Envelope Biosynthesis: 17, 18
- Purine and Pyrimidine Biosynthesis: 16, 15
- Valine, leucine, and isoleucine metabolism: 15, 14
- Tyrosine, Tryptophan, and Phenylalanine Metabolism: 12, 13
- Transport: 11, 16
- Glycolysis / Gluconeogenesis: 10, 14
- Arginine and proline metabolism: 10, 15
- Transport, extracellular: 9, 6
- Amino acids and related molecules: 9, 10
- Threonine and Lysine Metabolism: 9, 11
- Cell wall: 9, 13
- Folate Metabolism: 8, 10
- Histidine metabolism: 7, 6
- Citric Acid Cycle: 7, 12
- Methionine Metabolism: 7, 6
- Fatty acid synthesis: 7, 9
- Fatty Acid Degradation: 5, 9
- Alternate Carbon Metabolism: 5, 4
- Pentose phosphate pathway: 5, 4
- Alanine and Aspartate Metabolism: 4, 6
- Glycine and Serine Metabolism: 4, 4
- Nucleotides and nucleic acids: 4, 6
- Purine metabolism: 3, 2
- Membrane bioenergetics: 3, 10
- Anaplerotic Reactions: 3, 3
- Valine, leucine and isoleucine degradation: 3, 4
- Pyruvate metabolism: 2, 2
- Nitrogen metabolism: 2, 1
- Coenzymes and prosthetic groups: 2, 2
- Biomass and maintenance functions: 2, 0
- Oxidative Phosphorylation: 2, 12
- Nucleotide Metabolism: 2, 2
- Terpenoid backbone biosynthesis: 2, 0
- Teichoic acid biosynthesis: 2, 3
- Glutamate metabolism: 2, 3
- Ubiquinone and other terpenoid-quinone biosynthesis: 1, 1
- Methane metabolism: 1, 4
- Fructose and mannose metabolism: 1, 2
- Carbohydrate Metabolism: 1, 1
- Sulfur metabolism: 1, 1
- Alternate Carbon, Butanediol Metabolism: 1, 7
- Purine metabolism (De novo): 1, 2
- Glycerolipid metabolism: 1, 2
- ROS Detoxification: 1, 3
- Cholesterol metabolism: 1, 0
- Folate biosynthesis: 1, 1
- Butanoate metabolism: 1, 0
- Glycerophospholipid metabolism: 1, 1
- Pyrimidine metabolism: 1, 1
- Nucleotides: 1, 1
- Carbohydrates and related molecules: 1, 3
- Phosphate and sulfur: 1, 2
- Aminosugars metabolism: 1, 2
- UREA CYCLE: 1, 3
- Glyoxylate and dicarboxylate metabolism: 1, 3

Biomass reaction B subtilis biomass  demand: 0.000367 10-Formyltetrahydrofolate + 0.266902 L-Alanine + 0.00467 AMP + 0.193021 L-Arginine + 0.147987 L-Asparagine + 0.148014 L-Aspartate + 105.053 ATP + 0.003205 Calcium + 5e-06 Cardiolipin B subtilis + 0.000251 CDP + 0.001042 CMP + 0.038902 CTP + 0.05699 L-Cysteine + 0.00011 Diglucosyl 1 2 diacylglycerol + 0.022982 DATP + 0.01738 DCTP + 0.017398 DGTP + 0.022899 DTTP + 0.00345 Iron (Fe3+) + 0.00018 GDP + 0.260335 L-Glutamine + 0.260378 L-Glutamate + 0.408288 Glycine + 0.000503 GMP + 0.003624 Glycerol teichoic acid n45 unlinked unsubstituted + 0.002347 Glycerol teichoic acid n45 unlinked D ala substituted + 0.001819 Glycerol teichoic acid n45 unlinked glucose substituted + 0.062667 GTP + 105 H2O + 0.081739 L-Histidine + 0.269905 L-Isoleucine + 0.706312 Potassium + 0.346445 L-Leucine + 7e-06 Lipoteichoic acid n24 linked glucose substituted + 6e-06 Lipoteichoic acid n24 linked N acetyl D glucosamine + 1.8e-05 Lipoteichoic acid n24 linked D alanine substituted + 1.5e-05 Lipoteichoic acid n24 linked unsubstituted + 0.323093 L-Lysine + 2.2e-05 Lysylphophatidylglycerol + 8.6e-05 Monoglucosyl 1 2 diacylglycerol + 0.113326 L-Methionine + 0.101714 Magnesium + 0.000266 Menaquinol 7 + 0.016164 Nicotinamide adenine dinucleotide + 0.000934 Nicotinamide adenine dinucleotide phosphate + 0.000216 Nicotinamide adenine dinucleotide phosphate - reduced + 0.101817 Peptidoglycan subunit of Bacillus subtilis + 0.000176 Phosphatidylglycerol B subtils + 0.175939 L-Phenylalanine + 0.000918 Diphosphate + 0.160642 L-Proline + 0.00056 Phosphatidylethanolamine B subtilis + 0.216213 L-Serine + 6.6e-05 Triglucosyl 1 2 diacylglycerol + 0.003112 Minor teichoic acid acetylgalactosamine glucose phosphate n30 + 0.186317 L-Threonine + 0.054336 L-Tryptophan + 0.110824 L-Tyrosine + 0.041501 UTP + 0.306734 L-Valine => 104.997 ADP + 105 H+ + 104.986 Phosphate